Lysine biosynthesis in Gardnerella vaginalis
Subsystem of 2702.488 (emmamglass/bacterialvaginosis_interactions), a genome-scale metabolic model of Gardnerella vaginalis. It holds 3 reactions and 6 genes.
The model file names no subsystems; reactions are grouped by the subsystem or pathway that their identifiers have in BiGG, VMH, KEGG or MetaCyc, so a group may be only a fragment of its pathway.
The model names genes by KEGG entries, such as sanw:G7063_06460. These are probably homologs, not this organism's own genes.

1. Udp-N-Acetylmuramoyl-L-Alanyl-D-Glutamate:(L)-Meso-2,6-Diaminoheptanedioate Gamma-Ligase (Adp-Forming) (rxn02011_c), EC 6.3.2.13
   meso-2,6-Diaminopimelate + ATP + UDP-N-acetylmuramoyl-L-alanyl-D-glutamate → UDP-N-acetylmuramoyl-L-alanyl-D-gamma-glutamyl-meso-2-6-diaminopimelate + ADP + Phosphate + H+  (cytosol)
   Genes: sanw:G7063_06460 or bad:BAD_1085 or smur:BWP33_05770

2. UDP-N-acetylmuramoyl-L-alanyl-D-glutamyl-meso-2,6-diaminopimeloyl-D-alanyl-D-alanine synthetase (rxn13914_c), EC 6.3.2.10, 6.3.2.15
   Ala-Ala + UDP-N-acetylmuramoyl-L-alanyl-D-gamma-glutamyl-meso-2-6-diaminopimelate + ATP ⇌ UDP-N-acetylmuramoyl-L-alanyl-D-glutamyl-6-carboxy-L-lysyl-D-alanyl- D-alanine + ADP + Phosphate + H+  (cytosol)
   Genes: gvh:HMPREF9231_1087 or slac:SKTS_14590

3. N-Succinyl-LL-2,6-diaminoheptanedioate amidohydrolase (rxn01973_c), EC 3.5.1.18
   N-Succinyl-L-2,6-diaminopimelate + H2O ⇌ LL-2,6-Diaminopimelate + Succinate  (cytosol)
   Genes: sgo:SGO_0459

Genes: gvh:HMPREF9231_1087, slac:SKTS_14590, sanw:G7063_06460, bad:BAD_1085, smur:BWP33_05770, sgo:SGO_0459